ModelinRefCondition_csn_c (bgoli/cbmpy-dev): Tyrosine, Tryptophan, and Phenylalanine Metabolism
Organism: an organism or community that the file does not name
19 reactions.
The model file names no subsystems; reactions are grouped by the subsystem or pathway that their identifiers have in BiGG, VMH, KEGG or MetaCyc, so a group may be only a fragment of its pathway.

- 2-Oxoglutarate + L-Tyrosine <=> 3-(4-Hydroxyphenyl)pyruvate + L-Glutamate in the cytosol. tyrosine transaminase (EC 2.6.1.1, 2.6.1.5, 2.6.1.57), no gene assigned.
- 2-Oxoglutarate + L-Phenylalanine <=> L-Glutamate + Phenylpyruvate in the cytosol. phenylalanine transaminase (EC 2.6.1.1, 2.6.1.5, 2.6.1.57), no gene assigned.
- ATP + Shikimate => ADP + H+ + Shikimate 5-phosphate in the cytosol. shikimate kinase (EC 2.7.1.71), no gene assigned.
- 5-O-(1-Carboxyvinyl)-3-phosphoshikimate => Phosphate + chorismate in the cytosol. chorismate synthase (EC 4.2.3.5), no gene assigned.
- L-Glutamine + chorismate => H+ + L-Glutamate + Pyruvate + Anthranilate in the cytosol. anthranilate synthase (EC 4.1.3.27), no gene assigned.
- 5-Phospho-alpha-D-ribose 1-diphosphate + Anthranilate => Diphosphate + N-(5-Phospho-D-ribosyl)anthranilate in the cytosol. anthranilate phosphoribosyltransferase (EC 2.4.2.18), no gene assigned.
- N-(5-Phospho-D-ribosyl)anthranilate => 1-(2-Carboxyphenylamino)-1-deoxy-D-ribulose 5-phosphate in the cytosol. phosphoribosylanthranilate isomerase (irreversible) (EC 5.3.1.24), no gene assigned.
- H+ + 1-(2-Carboxyphenylamino)-1-deoxy-D-ribulose 5-phosphate => CO2 + H2O + C'-(3-Indolyl)-glycerol 3-phosphate in the cytosol. indole-3-glycerol-phosphate synthase (EC 4.1.1.48), no gene assigned.
- C'-(3-Indolyl)-glycerol 3-phosphate => Glyceraldehyde 3-phosphate + Indole in the cytosol. Tryptophan synthase (indoleglycerol phosphate) (EC 4.1.2.8, 4.2.1.20), no gene assigned.
- Indole + L-Serine <=> L-Tryptophan + H2O in the cytosol. Tryptophan synthase (indole) (EC 4.2.1.122, 4.2.1.20), no gene assigned.
- L-Serine + C'-(3-Indolyl)-glycerol 3-phosphate => H2O + Glyceraldehyde 3-phosphate + L-Tryptophan in the cytosol. tryptophan synthase (indoleglycerol phosphate) (EC 4.2.1.20), no gene assigned.
- chorismate => Prephenate in the cytosol. chorismate mutase (EC 5.4.99.5), no gene assigned.
- H+ + Prephenate => CO2 + H2O + Phenylpyruvate in the cytosol. prephenate dehydratase (EC 4.2.1.51, 4.2.1.91), no gene assigned.
- NAD+ + Prephenate => NADH + 3-(4-Hydroxyphenyl)pyruvate + CO2 in the cytosol. prephenate dehydrogenase (EC 1.3.1.12), no gene assigned.
- H2O + Indole-3-acetamide => Ammonium + Indole-3-acetate in the cytosol. amidase (EC 3.5.1.4), no gene assigned.
- H2O + 2-Phenylacetamide => Ammonium + Phenylacetic acid in the cytosol. amidase (EC 3.5.1.11, 3.5.1.4), no gene assigned.
- H2O + D-Erythrose 4-phosphate + Phosphoenolpyruvate => Phosphate + 2-Dehydro-3-deoxy-D-arabino-heptonate 7-phosphate in the cytosol. 3-deoxy-D-arabino-heptulosonate 7-phosphate synthetase (EC 2.5.1.54), no gene assigned.
- 2-Dehydro-3-deoxy-D-arabino-heptonate 7-phosphate => Phosphate + 3-Dehydroquinate in the cytosol. 3-dehydroquinate synthase (EC 4.2.3.4), no gene assigned.
- 3-Dehydroquinate => H2O + 3-Dehydroshikimate in the cytosol. 3-dehydroquinate dehydratase, irreversible (EC 4.2.1.10), no gene assigned.